NceranaePA08_1199 (maureencarey/paradigm): Fructose and mannose metabolism
Organism: an organism or community that the file does not name
3 reactions and 2 genes.
The model file names no subsystems; reactions are grouped by the subsystem or pathway that their identifiers have in BiGG, VMH, KEGG or MetaCyc, so a group may be only a fragment of its pathway.

reaction | equation | compartment | EC | gene rule | PMID
Mannose 1 phosphate guanylyltransferase | GTP + H+ + D-Mannose 1-phosphate => GDP-D-mannose + Diphosphate | cytosol | 2.7.7.13 | AAJ76_100010422-t41_1-p1 | -
D sorbitol reductase | D-Glucose + H+ + NADPH => NADP+ + D-Sorbitol | cytosol | 1.1.1.21 | AAJ76_1000167844-t41_1-p1 | -
D Fructose 1 phosphate D glyceraldehyde 3 phosphate lyase | D-Fructose 1-phosphate => Dihydroxyacetone phosphate + D-Glyceraldehyde | cytosol | 4.1.2.13 | - | -

Genes: AAJ76_100010422-t41_1-p1, AAJ76_1000167844-t41_1-p1